One subsystem of Lactobacillus panis DSM 6035 (Tjmoutinho/Lactobacillus), a genome-scale metabolic model of Limosilactobacillus panis DSM 6035: 5 reactions and 7 genes.
The model file names no subsystems; reactions are grouped by the subsystem or pathway that their identifiers have in BiGG, VMH, KEGG or MetaCyc, so a group may be only a fragment of its pathway.

- H2O + Cys-Gly ⇌ Glycine + L-Cysteine in the cytosol. L-cysteinylglycine dipeptidase (EC 3.4.11.1, 3.4.11.2, 3.4.11.23), encoded by 1423782_._4_._peg_._1551 or 1423782_._4_._peg_._805.
- ATP + Glycine + gamma-Glutamylcysteine → ADP + Phosphate + GSH + H+ in the cytosol. gamma-L-Glutamyl-L-cysteine:glycine ligase (ADP-forming) (EC 6.3.2.3), encoded by 1423782_._4_._peg_._1560 or 1423782_._4_._peg_._864.
- 2 GSH + H2S2O3 ⇌ H+ + Sulfite + Oxidized glutathione + H2S in the cytosol. Thiosulfate:thiol sulfurtransferase (EC 2.8.1.3), encoded by 1423782_._4_._peg_._1516.
- NADPH + H+ + Oxidized glutathione → NADP + 2 GSH in the cytosol. glutathione:NADP+ oxidoreductase (EC 1.6.4.2, 1.8.1.7), no gene assigned.
- ATP + L-Glutamate + L-Cysteine → ADP + Phosphate + H+ + gamma-Glutamylcysteine in the cytosol. L-Glutamate:L-cysteine gamma-ligase (ADP-forming) (EC 6.3.2.2), encoded by (1423782_._4_._peg_._1810 or 1423782_._4_._peg_._1811) or (1423782_._4_._peg_._1560 or 1423782_._4_._peg_._864).

Genes: 1423782_._4_._peg_._1560, 1423782_._4_._peg_._864, 1423782_._4_._peg_._1810, 1423782_._4_._peg_._1811, 1423782_._4_._peg_._1551, 1423782_._4_._peg_._805, 1423782_._4_._peg_._1516

Subsystem: Glutathione metabolism